TBhypometabat3765Balanced (celawson87/reverseEcology): Anaerobic benzoate metabolism|Isoleucine degradation|Acetyl-CoA fermentation to Butyrate|Polyhydroxybutyrate metabolism|Fatty acid degradation regulons|Butanol Biosynthesis|Carbonate Biomineralization|n-Phenylalkanoic acid degradation|Valine degradation
Organism: an organism or community that the file does not name
9 reactions and 9 genes.

- H2O + Methacrylyl-CoA <-> (S)-3-Hydroxyisobutyryl-CoA in the cytoplasm. (S)-3-Hydroxyisobutyryl-CoA hydro-lyase (EC 4.2.1.17), encoded by kb|g.250091.CDS.917 or kb|g.250091.CDS.481 or kb|g.250091.CDS.20 or kb|g.250091.CDS.1217 or kb|g.250091.CDS.885 or kb|g.250091.CDS.942 or kb|g.250091.CDS.1199 or kb|g.250091.CDS.356 or kb|g.250091.CDS.592.
- (S)-3-Hydroxytetradecanoyl-CoA <-> H2O + (2E)-Tetradecenoyl-CoA in the cytoplasm. (S)-3-Hydroxytetradecanoyl-CoA hydro-lyase (EC 4.2.1.17, 4.2.1.74), encoded by kb|g.250091.CDS.917 or kb|g.250091.CDS.481 or kb|g.250091.CDS.20 or kb|g.250091.CDS.1217 or kb|g.250091.CDS.885 or kb|g.250091.CDS.942 or kb|g.250091.CDS.1199 or kb|g.250091.CDS.356 or kb|g.250091.CDS.592.
- (S)-Hydroxydecanoyl-CoA <-> H2O + (2E)-Decenoyl-CoA in the cytoplasm. (S)-Hydroxydecanoyl-CoA hydro-lyase (EC 4.2.1.17, 4.2.1.74), encoded by kb|g.250091.CDS.917 or kb|g.250091.CDS.481 or kb|g.250091.CDS.20 or kb|g.250091.CDS.1217 or kb|g.250091.CDS.885 or kb|g.250091.CDS.942 or kb|g.250091.CDS.1199 or kb|g.250091.CDS.356 or kb|g.250091.CDS.592.
- (S)-3-Hydroxydodecanoyl-CoA <-> H2O + (2E)-Dodecenoyl-CoA in the cytoplasm. (S)-3-Hydroxydodecanoyl-CoA hydro-lyase (EC 4.2.1.17, 4.2.1.74), encoded by kb|g.250091.CDS.917 or kb|g.250091.CDS.481 or kb|g.250091.CDS.20 or kb|g.250091.CDS.1217 or kb|g.250091.CDS.885 or kb|g.250091.CDS.942 or kb|g.250091.CDS.1199 or kb|g.250091.CDS.356 or kb|g.250091.CDS.592.
- (S)-3-Hydroxybutyryl-CoA <-> Crotonyl-CoA + H2O in the cytoplasm. (S)-3-Hydroxybutanoyl-CoA hydro-lyase (EC 4.2.1.17), encoded by kb|g.250091.CDS.917 or kb|g.250091.CDS.481 or kb|g.250091.CDS.20 or kb|g.250091.CDS.1217 or kb|g.250091.CDS.885 or kb|g.250091.CDS.942 or kb|g.250091.CDS.1199 or kb|g.250091.CDS.356 or kb|g.250091.CDS.592.
- (S)-Hydroxyhexanoyl-CoA <-> H2O + (2E)-Hexenoyl-CoA in the cytoplasm. (S)-Hydroxyhexanoyl-CoA hydro-lyase (EC 4.2.1.17, 4.2.1.74), encoded by kb|g.250091.CDS.917 or kb|g.250091.CDS.481 or kb|g.250091.CDS.20 or kb|g.250091.CDS.1217 or kb|g.250091.CDS.885 or kb|g.250091.CDS.942 or kb|g.250091.CDS.1199 or kb|g.250091.CDS.356 or kb|g.250091.CDS.592.
- 2-methyl-3-hydroxy-butyryl-CoA <-> H2O + Tiglyl-CoA in the cytoplasm. (2S,3S)-3-Hydroxy-2-methylbutanoyl-CoA hydro-liase (EC 4.2.1.17), encoded by kb|g.250091.CDS.917 or kb|g.250091.CDS.481 or kb|g.250091.CDS.20 or kb|g.250091.CDS.1217 or kb|g.250091.CDS.885 or kb|g.250091.CDS.942 or kb|g.250091.CDS.1199 or kb|g.250091.CDS.356 or kb|g.250091.CDS.592.
- (S)-3-Hydroxyhexadecanoyl-CoA <-> H2O + (2E)-Hexadecenoyl-CoA in the cytoplasm. (S)-3-Hydroxyhexadecanoyl-CoA hydro-lyase (EC 4.2.1.17, 4.2.1.74), encoded by kb|g.250091.CDS.917 or kb|g.250091.CDS.481 or kb|g.250091.CDS.20 or kb|g.250091.CDS.1217 or kb|g.250091.CDS.885 or kb|g.250091.CDS.942 or kb|g.250091.CDS.1199 or kb|g.250091.CDS.356 or kb|g.250091.CDS.592.
- (S)-Hydroxyoctanoyl-CoA <-> H2O + (2E)-Octenoyl-CoA in the cytoplasm. (S)-Hydroxyoctanoyl-CoA hydro-lyase (EC 4.2.1.17, 4.2.1.74), encoded by kb|g.250091.CDS.917 or kb|g.250091.CDS.481 or kb|g.250091.CDS.20 or kb|g.250091.CDS.1217 or kb|g.250091.CDS.885 or kb|g.250091.CDS.942 or kb|g.250091.CDS.1199 or kb|g.250091.CDS.356 or kb|g.250091.CDS.592.